One subsystem of 1423749.3 (emmamglass/ProbioticsAndWomensHealth), a genome-scale metabolic model of Limosilactobacillus gastricus DSM 16045: 44 reactions.
The model file names no subsystems; reactions are grouped by the subsystem or pathway that their identifiers have in BiGG, VMH, KEGG or MetaCyc, so a group may be only a fragment of its pathway.

1. Sulfite Reductase (methylmenaquinone)
   Sulfite [extracellular] + 3 methymenaquinol 7 [extracellular] <=> 3 methylmenaquinone 7 [cytosol] + 3 H2O [cytosol] + H2S [cytosol]

2. Tetrathionate Reductase
   Tetrathionate [extracellular] + methymenaquinol 7 [extracellular] <=> 2 H2S2O3 [cytosol] + methylmenaquinone 7 [cytosol]

3. Trithionate Reductase
   Trithionate [extracellular] + Menaquinol 8 [extracellular] <=> Sulfite [cytosol] + H2S2O3 [cytosol] + Menaquinone 8 [cytosol]

4. sulfate transport exchange via proton symport
   H+ [extracellular] + Sulfite [extracellular] <=> H+ [cytosol] + Sulfite [cytosol]

5. Chloride/Proton Antiport
   2 Cl- [extracellular] + H+ [extracellular] <=> H+ [cytosol] + 2 Cl- [cytosol]

6. Cotransport of L-cysteine and H+
   2 L-Cysteine [extracellular] + 2 H+ [extracellular] <=> 2 H+ [cytosol] + 2 L-Cysteine [cytosol]

7. Nonpolar-Amino-Acid-Transporting Atpase, EC 3.6.3.22
   H2O [extracellular] + L-Tryptophan [extracellular] + ATP [cytosol] => ADP [cytosol] + Phosphate [cytosol] + L-Tryptophan [cytosol] + H+ [cytosol]

8. calcium efflux  via ABC system, EC 3.6.3.-, 3.6.3.8, 7.2.2.h
   Ca2+ [extracellular] + H2O [extracellular] + ATP [cytosol] <=> Ca2+ [cytosol] + ADP [cytosol] + Phosphate [cytosol] + H+ [cytosol]

9. Pantothenate transport via diffusion (extracellular to periplasm)
   PAN [extracellular] <=> PAN [cytosol]

10. nitrite Reductase (Menaquinole-8, periplasm)
   Nitrite [extracellular] + 3 Menaquinol 8 [extracellular] + H+ [extracellular] => 3 Menaquinone 8 [cytosol] + 2 H2O [cytosol] + NH3 [cytosol]

11. deoxyadenosine transport via diffusion (extracellular to periplasm)
   Deoxyadenosine [extracellular] <=> Deoxyadenosine [cytosol]

12. Nonpolar-Amino-Acid-Transporting Atpase, EC 3.6.3.22
   L-Valine [extracellular] + H2O [extracellular] + ATP [cytosol] => ADP [cytosol] + Phosphate [cytosol] + H+ [cytosol] + L-Valine [cytosol]

13. Thiamine Transport Via Abc System, EC 7.6.2.p
   Thiamin [extracellular] + H2O [extracellular] + ATP [cytosol] => ADP [cytosol] + Phosphate [cytosol] + H+ [cytosol] + Thiamin [cytosol]

14. Abc-Type Manganese Permease Complex, EC 3.6.3.35, 3.A.1.15.-, 7.2.2.c
   Mn2+ [extracellular] + H2O [extracellular] + ATP [cytosol] <=> Mn2+ [cytosol] + ADP [cytosol] + Phosphate [cytosol] + H+ [cytosol]

15. Phosphate-Transporting Atpase, EC 3.6.3.27, 3.A.1.7.-, 7.3.2.1
   Phosphate [extracellular] + H2O [extracellular] + ATP [cytosol] => ADP [cytosol] + 2 Phosphate [cytosol] + H+ [cytosol]

16. Rxnbwi-115367.Ce
   Co2+ [extracellular] + H2O [extracellular] + ATP [cytosol] <=> ADP [cytosol] + Phosphate [cytosol] + H+ [cytosol] + Co2+ [cytosol]

17. Light_rxn_1
   2 NADPH [cytosol] + O2 [cytosol] + 14 H+ [cytosol] => 2 H2O [extracellular] + 2 NADP [cytosol] + 12 H+ [extracellular]

18. Cotransport of L-methionine and H+
   2 L-Methionine [extracellular] + 2 H+ [extracellular] <=> 2 L-Methionine [cytosol] + 2 H+ [cytosol]

19. Folate Transport (Plasma Membrane)
   Folate [extracellular] <=> Folate [cytosol]

20. Cotransport of L-alanine and H+
   2 L-Alanine [extracellular] + 2 H+ [extracellular] <=> 2 L-Alanine [cytosol] + 2 H+ [cytosol]

21. Cotransport of L-leucine and H+
   2 L-Leucine [extracellular] + 2 H+ [extracellular] <=> 2 H+ [cytosol] + 2 L-Leucine [cytosol]

22. TRANS-RXN-227.cm
   Citrulline [extracellular] <=> Citrulline [cytosol]

23. Mg2+-Importing Atpase, EC 3.6.3.2, 7.2.2.m
   H2O [extracellular] + ATP [cytosol] + Mg [extracellular] => ADP [cytosol] + Phosphate [cytosol] + H+ [cytosol] + Mg [cytosol]

24. Cotransport of L-phenylalanine and H+
   2 L-Phenylalanine [extracellular] + 2 H+ [extracellular] <=> 2 L-Phenylalanine [cytosol] + 2 H+ [cytosol]

25. Vitamin B6 Transport (Plasma Membrane)
   Pyridoxol [extracellular] <=> Pyridoxol [cytosol]

26. JM_Cre_733
   Oxaloacetate [extracellular] + H+ [extracellular] + Citrate [extracellular] <=> Oxaloacetate [cytosol] + H+ [cytosol] + Citrate [cytosol]

27. Biotin ABC transporter
   BIOT [extracellular] + H2O [extracellular] + ATP [cytosol] => ADP [cytosol] + Phosphate [cytosol] + H+ [cytosol] + BIOT [cytosol]

28. ATP phosphohydrolase (polar-amino-acid-importing), EC 3.6.3.21
   H2O [extracellular] + ATP [cytosol] + L-Tyrosine [extracellular] => ADP [cytosol] + Phosphate [cytosol] + H+ [cytosol] + L-Tyrosine [cytosol]

29. Riboflavin permease
   Riboflavin [extracellular] <=> Riboflavin [cytosol]

30. sulfate transport via sodium symport
   Sulfate [extracellular] + 2 Na+ [extracellular] <=> Sulfate [cytosol] + 2 Na+ [cytosol]

31. inosine transport via diffusion (extracellular to periplasm)
   Inosine [extracellular] <=> Inosine [cytosol]

32. -
   L-Glutamate [extracellular] + L-Proline [extracellular] <=> L-Glutamate [cytosol] + L-Proline [cytosol]

33. D-fructose transport via diffusion (extracellular to periplasm)
   D-Fructose [extracellular] <=> D-Fructose [cytosol]

34. Light_rxn_2
   3 ADP [cytosol] + 3 Phosphate [extracellular] + 14 H+ [extracellular] <=> 3 H2O [cytosol] + 3 ATP [cytosol] + 11 H+ [cytosol]

35. Monosaccharide-Transporting Atpase, EC 3.6.3.17
   Thyminose [extracellular] + H2O [extracellular] + ATP [cytosol] => ADP [cytosol] + Phosphate [cytosol] + H+ [cytosol] + Thyminose [cytosol]

36. L-Isoleucine Transport In Via Sodium Symport
   L-Isoleucine [extracellular] + Na+ [extracellular] <=> L-Isoleucine [cytosol] + Na+ [cytosol]

37. L-threonine transport via diffusion (extracellular to periplasm)
   L-Threonine [extracellular] <=> L-Threonine [cytosol]

38. Cotransport of L-histidine and H+
   2 H+ [extracellular] + 2 L-Histidine [extracellular] <=> 2 H+ [cytosol] + 2 L-Histidine [cytosol]

39. sodium independent glutamine/arginine exchange
   L-Arginine [extracellular] + L-Glutamine [extracellular] <=> L-Arginine [cytosol] + L-Glutamine [cytosol]

40. Aspartate transport via proton symport (2 H) (periplasm)
   L-Aspartate [extracellular] + 2 H+ [extracellular] <=> L-Aspartate [cytosol] + 2 H+ [cytosol]

41. Cotransport of L-serine and H+
   2 L-Serine [extracellular] + 2 H+ [extracellular] <=> 2 L-Serine [cytosol] + 2 H+ [cytosol]

42. Trans-Rxnbwi-115637.Ce.Maizeexp.Asn_Asn
   H+ [extracellular] + L-Asparagine [extracellular] <=> H+ [cytosol] + L-Asparagine [cytosol]

43. L-Lysine Transport Out Via Proton Antiport Reversible
   L-Lysine [extracellular] + H+ [extracellular] <=> L-Lysine [cytosol] + H+ [cytosol]

44. Cotransport of L-glycine and H+
   2 Glycine [extracellular] + 2 H+ [extracellular] <=> 2 Glycine [cytosol] + 2 H+ [cytosol]

Subsystem: Transport